# Pentose phosphate pathway - Klebsiella pneumoniae 32192
KEGG pathway kpne00030
Organism: Klebsiella pneumoniae 32192 (Prokaryotes > Bacteria > Enterobacteria > Klebsiella)
Genes are placed on KEGG's reference pathway by orthology. The organism may not use every step.
Class: Metabolism > Carbohydrate metabolism

Pentose phosphate pathway (Pentose phosphate cycle) (module M00004, complete in this genome):
Step 1: beta-D-Glucose 6-phosphate => D-Glucono-1,5-lactone 6-phosphate. beta-D-Glucose 6-phosphate + NADP+ <=> D-Glucono-1,5-lactone 6-phosphate + NADPH + H+ (R02736, EC 1.1.1.363, 1.1.1.49). Catalysed by glucose-6-phosphate 1-dehydrogenase: KU54_009470. Alternatively: beta-D-Glucose 6-phosphate + NAD+ <=> D-Glucono-1,5-lactone 6-phosphate + NADH + H+ (R10907, EC 1.1.1.363). Catalysed by glucose-6-phosphate 1-dehydrogenase: KU54_009470.
Step 2: D-Glucono-1,5-lactone 6-phosphate => 6-Phospho-D-gluconate. D-Glucono-1,5-lactone 6-phosphate + H2O <=> 6-Phospho-D-gluconate (R02035, EC 3.1.1.31). Catalysed by 6-phosphogluconolactonase: KU54_018375, KU54_024100.
Step 3: 6-Phospho-D-gluconate => D-Ribulose 5-phosphate. 6-Phospho-D-gluconate + NADP+ <=> D-Ribulose 5-phosphate + CO2 + NADPH + H+ (R01528, EC 1.1.1.44). Catalysed by 6-phosphogluconate dehydrogenase: KU54_008625. Alternatively: 6-Phospho-D-gluconate + NAD+ <=> D-Ribulose 5-phosphate + CO2 + NADH + H+ (R10221, EC 1.1.1.343). Catalysed by 6-phosphogluconate dehydrogenase: KU54_008625.
Step 4: D-Ribulose 5-phosphate <=> D-Xylulose 5-phosphate (R01529, EC 5.1.3.1). Catalysed by ribulose-phosphate 3-epimerase: KU54_001845.
Step 5: From the product of step 3: D-Ribulose 5-phosphate <=> D-Ribose 5-phosphate. D-Ribose 5-phosphate <=> D-Ribulose 5-phosphate (R01056, EC 5.3.1.6). Catalysed by ribose 5-phosphate isomerase A: KU54_004350.
Step 6: D-Ribose 5-phosphate + D-Xylulose 5-phosphate <=> Sedoheptulose 7-phosphate + D-Glyceraldehyde 3-phosphate. Sedoheptulose 7-phosphate + D-Glyceraldehyde 3-phosphate <=> D-Ribose 5-phosphate + D-Xylulose 5-phosphate (R01641, EC 2.2.1.1). Catalysed by transketolase: KU54_004305, KU54_007035, KU54_019280, KU54_019285, KU54_018115, KU54_018120.
Step 7: Sedoheptulose 7-phosphate + D-Glyceraldehyde 3-phosphate <=> D-Erythrose 4-phosphate + D-Fructose 6-phosphate (R08575, EC 2.2.1.2). Catalysed by transaldolase: KU54_007040, KU54_022895.
Step 8: D-Erythrose 4-phosphate + D-Xylulose 5-phosphate <=> D-Fructose 6-phosphate + D-Glyceraldehyde 3-phosphate. D-Fructose 6-phosphate + D-Glyceraldehyde 3-phosphate <=> D-Erythrose 4-phosphate + D-Xylulose 5-phosphate (R01067, EC 2.2.1.1). Catalysed by transketolase: KU54_004305, KU54_007035, KU54_019280, KU54_019285, KU54_018115, KU54_018120.
Step 9: D-Fructose 6-phosphate <=> alpha-D-Glucose 6-phosphate. alpha-D-Glucose 6-phosphate <=> D-Fructose 6-phosphate (R13199, EC 5.3.1.9). Catalysed by glucose-6-phosphate isomerase: pgi (KU54_025350).
Step 10: alpha-D-Glucose 6-phosphate <=> beta-D-Glucose 6-phosphate (R02739, EC 5.3.1.9). Catalysed by glucose-6-phosphate isomerase: pgi.

Entner-Doudoroff pathway, glucose-6P => glyceraldehyde-3P + pyruvate (module M00008, complete in this genome):
Step 1: beta-D-Glucose 6-phosphate => D-Glucono-1,5-lactone 6-phosphate. Reaction R02736 (KU54_009470), as in step 1 of module M00004.
Step 2: D-Glucono-1,5-lactone 6-phosphate => 6-Phospho-D-gluconate. Reaction R02035 (KU54_018375, KU54_024100), as in step 2 of module M00004.
Step 3: 6-Phospho-D-gluconate => 2-Dehydro-3-deoxy-6-phospho-D-gluconate. 6-Phospho-D-gluconate <=> 2-Dehydro-3-deoxy-6-phospho-D-gluconate + H2O (R02036, EC 4.2.1.12). Catalysed by phosphogluconate dehydratase: KU54_009475.
Step 4: 2-Dehydro-3-deoxy-6-phospho-D-gluconate <=> D-Glyceraldehyde 3-phosphate + Pyruvate (R05605, EC 4.1.2.14). Catalysed by 2-dehydro-3-deoxyphosphogluconate aldolase / (4S)-4-hydroxy-2-oxoglutarate aldolase: KU54_009480.

Formaldehyde assimilation, ribulose monophosphate pathway (module M00345, partly present):
Step 1: D-Ribulose 5-phosphate + Formaldehyde <=> D-arabino-Hex-3-ulose 6-phosphate. Reaction R05338. No gene is listed for this step.
Step 2: D-arabino-Hex-3-ulose 6-phosphate <=> D-Fructose 6-phosphate. Reaction R05339. No gene is listed for this step.
Step 3: D-Fructose 6-phosphate => D-Fructose 1,6-bisphosphate. ATP + D-Fructose 6-phosphate <=> ADP + D-Fructose 1,6-bisphosphate (R00756, EC 2.7.1.11). Catalysed by 6-phosphofructokinase 1: KU54_026400, KU54_026555; 6-phosphofructokinase 2: KU54_010475.
Step 4: D-Fructose 1,6-bisphosphate <=> D-Glyceraldehyde 3-phosphate. D-Fructose 1,6-bisphosphate <=> Glycerone phosphate + D-Glyceraldehyde 3-phosphate (R01068, EC 4.1.2.13). Catalysed by fructose-bisphosphate aldolase, class II: KU54_004320, KU54_026540, KU54_021030; fructose-bisphosphate aldolase, class I: KU54_008350.

Further reactions:
D-Ribose 5-phosphate <=> 5-Phospho-alpha-D-ribose 1-diphosphate. ATP + D-Ribose 5-phosphate <=> AMP + 5-Phospho-alpha-D-ribose 1-diphosphate (R01049, EC 2.7.6.1). Catalysed by ribose-phosphate pyrophosphokinase: KU54_010170.
2-Dehydro-3-deoxy-D-gluconate => 2-Dehydro-3-deoxy-6-phospho-D-gluconate. ATP + 2-Dehydro-3-deoxy-D-gluconate <=> ADP + 2-Dehydro-3-deoxy-6-phospho-D-gluconate (R01541, EC 2.7.1.45). Catalysed by 2-dehydro-3-deoxygluconokinase: KU54_001015, KU54_001225.
D-Fructose 1,6-bisphosphate => D-Fructose 6-phosphate. D-Fructose 1,6-bisphosphate + H2O <=> D-Fructose 6-phosphate + Orthophosphate (R00762, EC 3.1.3.11). Catalysed by fructose-1,6-bisphosphatase II: KU54_000560; fructose-1,6-bisphosphatase I: KU54_024185.
alpha-D-Glucose 6-phosphate <=> beta-D-Fructose 6-phosphate (R02740, EC 5.3.1.9). Catalysed by glucose-6-phosphate isomerase: pgi.
D-Gluconic acid => 6-Phospho-D-gluconate. ATP + D-Gluconic acid <=> ADP + 6-Phospho-D-gluconate (R01737, EC 2.7.1.12). Catalysed by gluconokinase: gntK (KU54_001610).
D-Gluconic acid <=> 2-Keto-D-gluconic acid. D-Gluconic acid + NADP+ <=> 2-Keto-D-gluconic acid + NADPH + H+ (R01739, EC 1.1.1.215). Catalysed by glyoxylate/hydroxypyruvate/2-ketogluconate reductase: KU54_001005.
D-Gluconic acid => 2-Keto-D-gluconic acid. D-Gluconic acid + FAD <=> 2-Keto-D-gluconic acid + FADH2 (R01741, EC 1.1.99.3). Catalysed by gluconate 2-dehydrogenase alpha chain: KU54_011020; gluconate 2-dehydrogenase gamma chain: KU54_011015.
D-Glycerate => 2-Phospho-D-glycerate. D-Glycerate + ATP <=> 2-Phospho-D-glycerate + ADP (R08572, EC 2.7.1.165). Catalysed by glycerate 2-kinase: KU54_015405.
D-Ribose <=> D-Ribose 5-phosphate. ATP + D-Ribose <=> ADP + D-Ribose 5-phosphate (R01051, EC 2.7.1.15). Catalysed by ribokinase: KU54_012900, KU54_026740, KU54_013050.
alpha-D-Ribose 1-phosphate <=> D-Ribose 5-phosphate (R01057, EC 5.4.2.2, 5.4.2.7). Catalysed by phosphoglucomutase: KU54_018705; phosphopentomutase: KU54_023025.
2-Deoxy-D-ribose 1-phosphate <=> 2-Deoxy-D-ribose 5-phosphate (R02749, EC 5.4.2.7). Catalysed by phosphopentomutase: KU54_023025.
2-Deoxy-D-ribose 5-phosphate <=> D-Glyceraldehyde 3-phosphate. 2-Deoxy-D-ribose 5-phosphate <=> D-Glyceraldehyde 3-phosphate + Acetaldehyde (R01066, EC 4.1.2.4). Catalysed by deoxyribose-phosphate aldolase: KU54_013035, KU54_023035.
Deoxyribose <=> 2-Deoxy-D-ribose 5-phosphate. 2-Deoxy-D-ribose 5-phosphate + ADP <=> Deoxyribose + ATP (R02750, EC 2.7.1.15). Catalysed by ribokinase: KU54_012900, KU54_026740, KU54_013050.
D-Glucose => D-Glucono-1,5-lactone. D-Glucose + Ubiquinone <=> D-Glucono-1,5-lactone + Ubiquinol (R06620, EC 1.1.5.2). Catalysed by quinoprotein glucose dehydrogenase: KU54_022210.
D-Ribose 1,5-bisphosphate => 5-Phospho-alpha-D-ribose 1-diphosphate. D-Ribose 1,5-bisphosphate + ATP <=> 5-Phospho-alpha-D-ribose 1-diphosphate + ADP (R06836, EC 2.7.4.23). Catalysed by ribose 1,5-bisphosphokinase: KU54_024905.

Modules complete in this genome:
Glucuronate degradation, glucuronate => pyruvate + glyceraldehyde-3P (M00061)
Pentose phosphate pathway (Pentose phosphate cycle) (M00004)
PRPP biosynthesis, ribose-5P => PRPP (M00005)
Pentose phosphate pathway, oxidative phase, glucose-6P => ribulose-5P (M00006)
Pentose phosphate pathway, non-oxidative phase, fructose-6P => ribose-5P (M00007)
Entner-Doudoroff pathway, glucose-6P => glyceraldehyde-3P + pyruvate (M00008)
Galacturonate degradation, bacteria, galacturonate => pyruvate + glyceraldehyde-3P (M00631)
